# Carotenoid biosynthesis - Erythrobacter sp. JK5
KEGG pathway eryt00906
Organism: Erythrobacter sp. JK5 (Prokaryotes > Bacteria > Alphaproteobacteria > Erythrobacter)
Genes are placed on KEGG's reference pathway by orthology. The organism may not use every step.
Class: Metabolism > Metabolism of terpenoids and polyketides

Lycopene biosynthesis, geranylgeranyl-PP => lycopene (module M00097, complete in this genome)
1. Geranylgeranyl diphosphate => Prephytoene diphosphate. 2 Geranylgeranyl diphosphate <=> Diphosphate + Prephytoene diphosphate (R02065, EC 2.5.1.32). Catalysed by 15-cis-phytoene synthase: KDC96_00055.
2. Prephytoene diphosphate => 15-cis-Phytoene. Prephytoene diphosphate <=> Diphosphate + 15-cis-Phytoene (R04218, EC 2.5.1.32). Catalysed by 15-cis-phytoene synthase: KDC96_00055.
3. 15-cis-Phytoene => 15,9'-dicis-Phytofluene. Reaction R09653. No gene is listed for this step.
4. 15,9'-dicis-Phytofluene => 9,15,9'-tricis-zeta-Carotene. Reaction R09654. No gene is listed for this step.
5. 9,15,9'-tricis-zeta-Carotene => 9,9'-dicis-zeta-Carotene. Reaction R09655. No gene is listed for this step.
6. 9,9'-dicis-zeta-Carotene => 7,9,9'-tricis-Neurosporene. Reaction R09656. No gene is listed for this step.
7. 7,9,9'-tricis-Neurosporene => 7,9,7',9'-tetracis-Lycopene. Reaction R09658. No gene is listed for this step.
8. 7,9,7',9'-tetracis-Lycopene => Lycopene. Reaction R07512. No gene is listed for this step.
9. From the product of step 2: 15-cis-Phytoene => all-trans-Phytofluene. 15-cis-Phytoene + Acceptor <=> all-trans-Phytofluene + Reduced acceptor (R09692, EC 1.3.99.28, 1.3.99.29, 1.3.99.31). Catalysed by phytoene desaturase: KDC96_00065.
10. all-trans-Phytofluene => all-trans-zeta-Carotene. all-trans-Phytofluene + Acceptor <=> all-trans-zeta-Carotene + Reduced acceptor (R04787, EC 1.3.99.28, 1.3.99.29, 1.3.99.31). Catalysed by phytoene desaturase: KDC96_00065.
11. all-trans-zeta-Carotene => all-trans-Neurosporene. all-trans-zeta-Carotene + Reduced acceptor + Oxygen <=> all-trans-Neurosporene + 2 H2O + Acceptor (R04798, EC 1.3.99.26, 1.3.99.28, 1.3.99.31). Catalysed by phytoene desaturase: KDC96_00065.
12. all-trans-Neurosporene => Lycopene. all-trans-Neurosporene + Reduced acceptor + Oxygen <=> Lycopene + Acceptor + 2 H2O (R04800, EC 1.3.99.26, 1.3.99.31). Catalysed by phytoene desaturase: KDC96_00065.

Astaxanthin biosynthesis, beta-carotene => astaxanthin (module M01044, complete in this genome)
1. beta-Carotene => Echinenone. beta-Carotene + 2 Reduced acceptor + 2 Oxygen <=> Echinenone + 2 Acceptor + 3 H2O (R05345, EC 1.14.99.63). Catalysed by beta-carotene/zeaxanthin 4-ketolase: KDC96_01230.
2. Echinenone => Canthaxanthin. Echinenone + 2 Reduced acceptor + 2 Oxygen <=> Canthaxanthin + 2 Acceptor + 3 H2O (R07563, EC 1.14.99.63). Catalysed by beta-carotene/zeaxanthin 4-ketolase: KDC96_01230.
3. Canthaxanthin => Phoenicoxanthin. Canthaxanthin + 2 Reduced ferredoxin + H+ + Oxygen <=> Phoenicoxanthin + 2 Oxidized ferredoxin + H2O (R07568, EC 1.14.15.24). Catalysed by beta-carotene 3-hydroxylase: KDC96_01235.
4. Phoenicoxanthin => Astaxanthin. Phoenicoxanthin + 2 Reduced ferredoxin + H+ + Oxygen <=> Astaxanthin + 2 Oxidized ferredoxin + H2O (R07572, EC 1.14.15.24). Catalysed by beta-carotene 3-hydroxylase: KDC96_01235.

Zeaxanthin biosynthesis, lycopene => beta-carotene => zeaxanthin (module M01045, complete in this genome)
1. Lycopene <=> gamma-Carotene (R05341, EC 5.5.1.19). Catalysed by lycopene beta-cyclase: crtY (KDC96_00070).
2. gamma-Carotene <=> beta-Carotene (R03824, EC 5.5.1.19). Catalysed by lycopene beta-cyclase: crtY.
3. beta-Carotene => beta-Cryptoxanthin. beta-Carotene + 2 Reduced ferredoxin + H+ + Oxygen <=> beta-Cryptoxanthin + 2 Oxidized ferredoxin + H2O (R07558, EC 1.14.15.24). Catalysed by beta-carotene 3-hydroxylase: KDC96_01235.
4. beta-Cryptoxanthin => Zeaxanthin. beta-Cryptoxanthin + 2 Reduced ferredoxin + H+ + Oxygen <=> Zeaxanthin + 2 Oxidized ferredoxin + H2O (R07559, EC 1.14.15.24). Catalysed by beta-carotene 3-hydroxylase: KDC96_01235.

Spirilloxanthin biosynthesis, bacteria, lycopene => spirilloxanthin (module M01039, partly present)
1. Lycopene => 1-Hydroxy-1,2-dihydrolycopene. Lycopene + H2O <=> 1-Hydroxy-1,2-dihydrolycopene (R07519, EC 4.2.1.131). Catalysed by carotenoid 1,2-hydratase: KDC96_01035.
2. 1-Hydroxy-1,2-dihydrolycopene => 3,4-Dehydrorhodopin. Reaction R07520. No gene is listed for this step.
3. 3,4-Dehydrorhodopin => Anhydrorhodovibrin. 3,4-Dehydrorhodopin + S-Adenosyl-L-methionine <=> Anhydrorhodovibrin + S-Adenosyl-L-homocysteine (R07521, EC 2.1.1.210). Catalysed by demethylspheroidene O-methyltransferase: KDC96_01025.
4. Anhydrorhodovibrin => Rhodovibrin. Anhydrorhodovibrin + H2O <=> Rhodovibrin (R07522, EC 4.2.1.131). Catalysed by carotenoid 1,2-hydratase: KDC96_01035.
5. Rhodovibrin => Hydroxyspirilloxanthin. Reaction R07523. No gene is listed for this step.
6. Hydroxyspirilloxanthin => Spirilloxanthin. Hydroxyspirilloxanthin + S-Adenosyl-L-methionine <=> Spirilloxanthin + S-Adenosyl-L-homocysteine (R07524, EC 2.1.1.210). Catalysed by demethylspheroidene O-methyltransferase: KDC96_01025.

Okenone biosynthesis, bacteria, lycopene => okenone (module M01043, partly present)
1. Lycopene => gamma-Carotene. Reaction R05341 (crtY), as in step 1 of module M01045.
2. gamma-Carotene => 1'-Hydroxy-gamma-carotene. gamma-Carotene + H2O <=> 1'-Hydroxy-gamma-carotene (R07516, EC 4.2.1.131). Catalysed by carotenoid 1,2-hydratase: KDC96_01035.
3. 1'-Hydroxy-gamma-carotene => 1'-Hydroxy-1',2'-dihydro-beta,psi-caroten-4'-one. Reaction R12752. No gene is listed for this step.
4. 1'-Hydroxy-1',2'-dihydro-beta,psi-caroten-4'-one => Thiothece-474. 1'-Hydroxy-1',2'-dihydro-beta,psi-caroten-4'-one + S-Adenosyl-L-methionine <=> Thiothece-474 + S-Adenosyl-L-homocysteine (R12753, EC 2.1.1.210). Catalysed by demethylspheroidene O-methyltransferase: KDC96_01025.
5. Thiothece-474 => Okenone. Reaction R07849. No gene is listed for this step.

Lutein biosynthesis, plants, lycopene => lutein (module M01040, partly present)
1. Lycopene => delta-Carotene. Reaction R06963. No gene is listed for this step.
2. delta-Carotene <=> alpha-Carotene (R06962, EC 5.5.1.19). Catalysed by lycopene beta-cyclase: crtY.
3. alpha-Carotene => Zeinoxanthin. alpha-Carotene + 2 Reduced ferredoxin + H+ + Oxygen <=> Zeinoxanthin + 2 Oxidized ferredoxin + H2O (R07530, EC 1.14.15.24). Catalysed by beta-carotene 3-hydroxylase: KDC96_01235.
4. Zeinoxanthin => Lutein. Reaction R07531. No gene is listed for this step.

Further reactions
Prephytoene diphosphate => 15-cis-Phytoene. Prephytoene diphosphate <=> all-trans-Phytoene + Diphosphate (R07270, EC 2.5.1.32). Catalysed by 15-cis-phytoene synthase: KDC96_00055.
all-trans-Neurosporene <=> beta-Zeacarotene (R04801, EC 5.5.1.19). Catalysed by lycopene beta-cyclase: crtY.
beta-Zeacarotene <=> 7,8-Dihydro-beta-carotene (R07856, EC 5.5.1.19). Catalysed by lycopene beta-cyclase: crtY.
all-trans-Neurosporene => Chloroxanthin. all-trans-Neurosporene + H2O <=> Chloroxanthin (R07532, EC 4.2.1.131). Catalysed by carotenoid 1,2-hydratase: KDC96_01035.
Chloroxanthin => 3,4-Dihydrospheroidene. Chloroxanthin + S-Adenosyl-L-methionine <=> 3,4-Dihydrospheroidene + S-Adenosyl-L-homocysteine (R07533, EC 2.1.1.210). Catalysed by demethylspheroidene O-methyltransferase: KDC96_01025.
Demethylspheroidene => Spheroidene. Demethylspheroidene + S-Adenosyl-L-methionine <=> Spheroidene + S-Adenosyl-L-homocysteine (R07535, EC 2.1.1.210). Catalysed by demethylspheroidene O-methyltransferase: KDC96_01025.
Spheroidene => Hydroxyspheroidene. Spheroidene + H2O <=> Hydroxyspheroidene (R07536, EC 4.2.1.131). Catalysed by carotenoid 1,2-hydratase: KDC96_01035.
Spheroidenone => Hydroxyspheroidenone. Spheroidenone + H2O <=> Hydroxyspheroidenone (R07539, EC 4.2.1.131). Catalysed by carotenoid 1,2-hydratase: KDC96_01035.
1-Hydroxy-1,2-dihydrolycopene => 3,4-Dihydroanhydrorhodovibrin. 1-Hydroxy-1,2-dihydrolycopene + S-Adenosyl-L-methionine <=> 3,4-Dihydroanhydrorhodovibrin + S-Adenosyl-L-homocysteine (R07527, EC 2.1.1.210). Catalysed by demethylspheroidene O-methyltransferase: KDC96_01025.
3,4-Dihydroanhydrorhodovibrin => 3',4'-Dihydrorhodovibrin. 3,4-Dihydroanhydrorhodovibrin + H2O <=> 3',4'-Dihydrorhodovibrin (R07528, EC 4.2.1.131). Catalysed by carotenoid 1,2-hydratase: KDC96_01035.
3',4'-Dihydrorhodovibrin => 3,4,3',4'-Tetrahydrospirilloxanthin. 3',4'-Dihydrorhodovibrin + S-Adenosyl-L-methionine <=> 3,4,3',4'-Tetrahydrospirilloxanthin + S-Adenosyl-L-homocysteine (R07529, EC 2.1.1.210). Catalysed by demethylspheroidene O-methyltransferase: KDC96_01025.
Chlorobactene => Hydroxychlorobactene. Chlorobactene + H2O <=> Hydroxychlorobactene (R07543, EC 4.2.1.131). Catalysed by carotenoid 1,2-hydratase: KDC96_01035.
(3R,2'S)-Myxol 2'-alpha-L-fucoside => (3S,2'S)-4-Ketomyxol 2'-alpha-L-fucoside. (3R,2'S)-Myxol 2'-alpha-L-fucoside + 2 Reduced acceptor + 2 Oxygen <=> (3S,2'S)-4-Ketomyxol 2'-alpha-L-fucoside + 2 Acceptor + 3 H2O (R07557, EC 1.14.99.64). Catalysed by beta-carotene/zeaxanthin 4-ketolase: KDC96_01230.
alpha-Cryptoxanthin => Lutein. alpha-Cryptoxanthin + 2 Reduced ferredoxin + H+ + Oxygen <=> Lutein + 2 Oxidized ferredoxin + H2O (R07851, EC 1.14.15.24). Catalysed by beta-carotene 3-hydroxylase: KDC96_01235.
Echinenone => 3'-Hydroxyechinenone. Echinenone + 2 Reduced ferredoxin + H+ + Oxygen <=> 3'-Hydroxyechinenone + 2 Oxidized ferredoxin + H2O (R07561, EC 1.14.15.24). Catalysed by beta-carotene 3-hydroxylase: KDC96_01235.
3'-Hydroxyechinenone => Phoenicoxanthin. 3'-Hydroxyechinenone + 2 Reduced acceptor + 2 Oxygen <=> Phoenicoxanthin + 2 Acceptor + 3 H2O (R07566, EC 1.14.99.64). Catalysed by beta-carotene/zeaxanthin 4-ketolase: KDC96_01230.
3'-Hydroxyechinenone => Adonixanthin. 3'-Hydroxyechinenone + 2 Reduced ferredoxin + H+ + Oxygen <=> Adonixanthin + 2 Oxidized ferredoxin + H2O (R07569, EC 1.14.15.24). Catalysed by beta-carotene 3-hydroxylase: KDC96_01235.
Adonixanthin => Astaxanthin. Adonixanthin + 2 Reduced acceptor + 2 Oxygen <=> Astaxanthin + 2 Acceptor + 3 H2O (R07573, EC 1.14.99.64). Catalysed by beta-carotene/zeaxanthin 4-ketolase: KDC96_01230.
Echinenone => 3-Hydroxyechinenone. Echinenone + 2 Reduced ferredoxin + H+ + Oxygen <=> 3-Hydroxyechinenone + 2 Oxidized ferredoxin + H2O (R07562, EC 1.14.15.24). Catalysed by beta-carotene 3-hydroxylase: KDC96_01235.
3-Hydroxyechinenone => Phoenicoxanthin. 3-Hydroxyechinenone + 2 Reduced acceptor + 2 Oxygen <=> Phoenicoxanthin + 2 Acceptor + 3 H2O (R07567, EC 1.14.99.63). Catalysed by beta-carotene/zeaxanthin 4-ketolase: KDC96_01230.
3-Hydroxyechinenone => Adonixanthin. 3-Hydroxyechinenone + 2 Reduced ferredoxin + H+ + Oxygen <=> Adonixanthin + 2 Oxidized ferredoxin + H2O (R07570, EC 1.14.15.24). Catalysed by beta-carotene 3-hydroxylase: KDC96_01235.
Zeaxanthin => Adonixanthin. Zeaxanthin + 2 Reduced acceptor + 2 Oxygen <=> Adonixanthin + 2 Acceptor + 3 H2O (R07571, EC 1.14.99.64). Catalysed by beta-carotene/zeaxanthin 4-ketolase: KDC96_01230.
beta-Cryptoxanthin => 3'-Hydroxyechinenone. beta-Cryptoxanthin + 2 Reduced acceptor + 2 Oxygen <=> 3'-Hydroxyechinenone + 2 Acceptor + 3 H2O (R07564, EC 1.14.99.63). Catalysed by beta-carotene/zeaxanthin 4-ketolase: KDC96_01230.
beta-Cryptoxanthin => 3-Hydroxyechinenone. beta-Cryptoxanthin + 2 Reduced acceptor + 2 Oxygen <=> 3-Hydroxyechinenone + 2 Acceptor + 3 H2O (R07565, EC 1.14.99.64). Catalysed by beta-carotene/zeaxanthin 4-ketolase: KDC96_01230.

Modules complete in this genome
Lycopene biosynthesis, geranylgeranyl-PP => lycopene (M00097)
Astaxanthin biosynthesis, beta-carotene => astaxanthin (M01044)
Zeaxanthin biosynthesis, lycopene => beta-carotene => zeaxanthin (M01045)
